ROS Detoxification in Mus musculus
Subsystem of RAW264_7_without metabolites (mabouelkheirdepauw/modelwithoutmetabolites), a genome-scale metabolic model of Mus musculus. It holds 5 reactions and 3 genes.

1. Catalase, EC 1.11.1.21, 1.11.1.6
   2 Hydrogen peroxide -> 2 H2O + O2  (mitochondrion)
   Genes: Cat

2. Superoxide dismutase, EC 1.15.1.1
   2 H+ + 2 Superoxide anion -> Hydrogen peroxide + O2  (cytoplasm)
   Genes: Gm8566

3. Superoxide dismutase, EC 1.15.1.1
   2 H+ + 2 Superoxide anion -> Hydrogen peroxide + O2  (mitochondrion)
   Genes: Sod2

4. Superoxide dismutase, nuclear, EC 1.15.1.1
   2 H+ + 2 Superoxide anion -> Hydrogen peroxide + O2  (nucleus)
   Genes: Gm8566

5. Superoxide dismutase, peroxisome, EC 1.15.1.1
   2 H+ + 2 Superoxide anion -> Hydrogen peroxide + O2  (peroxisome)
   Genes: Gm8566